One subsystem of 213.62 (emmamglass/PATHGENN), a genome-scale metabolic model of Helicobacter cinaedi: 10 reactions and 10 genes.
The model file names no subsystems; reactions are grouped by the subsystem or pathway that their identifiers have in BiGG, VMH, KEGG or MetaCyc, so a group may be only a fragment of its pathway.
Identifiers like hcp:HCN_1573 are KEGG genes, often of other species, which seem to stand in for this genome's matching genes.

- 2-C-methyl-D-erythritol2-4-cyclodiphosphate + CMP -> 2-phospho-4--cytidine5-diphospho-2-C-methyl-D-erythritol in the cytosol. 2-C-methyl-D-erythritol 2,4-cyclodiphosphate synthase (EC 4.6.1.12), encoded by hcp:HCN_1573.
- 4--cytidine5-diphospho-2-C-methyl-D-erythritol + ATP <-> ADP + H+ + 2-phospho-4--cytidine5-diphospho-2-C-methyl-D-erythritol in the cytosol. Cdp-Me Kinase (EC 2.7.1.148), encoded by hbl:XJ32_08920 or hcp:HCN_0784.
- 2-C-methyl-D-erythritol4-phosphate + NADP <-> 1-deoxy-D-xylulose5-phosphate + NADPH + H+ in the cytosol. 1-Deoxy-D-xylulose-5-phosphate isomeroreductase (EC 1.1.1.267), encoded by hcp:HCN_1615.
- 2 H+ + 2-C-methyl-D-erythritol2-4-cyclodiphosphate + 2 Reducedferredoxin <-> H2O + 1-Hydroxy-2-methyl-2-butenyl 4-diphosphate + 2 Oxidizedferredoxin in the cytosol. (E)-4-hydroxy-3-methylbut-2-en-1-yl-diphosphate:oxidized ferredoxin (EC 1.17.7.1), encoded by hcb:HCBAA847_1931.
- 1-Hydroxy-2-methyl-2-butenyl 4-diphosphate + NADH + H+ -> DMAPP + H2O + NAD in the cytosol. (E)-4-hydroxy-3-methylbut-2-en-1-yl diphosphate reductase (EC 1.17.1.2), encoded by hcp:HCN_1274 or piv:NCTC13079_00754.
- Isopentenyldiphosphate + DMAPP -> PPi + H+ + Geranyldiphosphate in the cytosol. (2E,6E)-farnesyl diphosphate synthetase (EC 2.5.1.1), encoded by hcb:HCBAA847_0549.
- Geranyldiphosphate + Isopentenyldiphosphate -> PPi + H+ + Farnesyldiphosphate in the cytosol. (2E,6E)-farnesyl diphosphate synthase (EC 2.5.1.10), encoded by hcb:HCBAA847_0549.
- Farnesyldiphosphate + 5 Isopentenyldiphosphate -> Farnesylfarnesylgeraniol + 5 PPi + 5 H+ in the cytosol. (2E,6E)-Farnesyl-Diphosphate:Isopentenyl-Diphosphate Farnesyltranstransferase (Adding 5 Isopentenyl Units) (EC 2.5.1.90), encoded by hcp:HCN_0882.
- NADPH + H+ + 1-Hydroxy-2-methyl-2-butenyl 4-diphosphate -> H2O + NADP + Isopentenyldiphosphate in the cytosol. (E)-4-hydroxy-3-methylbut-2-en-1-yl diphosphate reductase (EC 1.17.1.2), encoded by hcp:HCN_1274 or piv:NCTC13079_00754.
- 7 Isopentenyldiphosphate + trans,trans,cis-Geranylgeranyl diphosphate -> Bactoprenyl diphosphate + 7 PPi + 7 H+ in the cytosol. Di-Trans,Poly-Cis-Decaprenyl-Diphosphate:Isopentenyl-Diphosphate (EC 2.5.1.31), encoded by hcp:HCN_0119.

Subsystem: Terpenoid backbone biosynthesis